Generated from BioCyc Pathway/Genome Database (SystemsBioinformatics/pub-data): Reactions with no subsystem (part 10 of 10)
Organism: Pseudomonas putida KT2440
1447 reactions and 557 genes.

1318. TRANS-RXN-320-Glucopyranose/ATP/WATER//Glucopyranose/ADP/Pi/PROTON.53., EC 3.6.3.17
   D-glucopyranose [CCO-OUT] + H2O [CCO-IN] + ATP [CCO-IN] → D-glucopyranose [CCO-IN] + phosphate [CCO-IN] + ADP [CCO-IN] + H+ [CCO-IN]
   Note: BIOCYC: TRANS-RXN-320

1319. RXN-7421, EC 2.1.1.79
   a [glycerolipid]-oleate + S-adenosyl-L-methionine → a [glycerolipid]-dihydrosterculate + S-adenosyl-L-homocysteine + H+  (CCO-CYTOSOL)
   Genes: PP_2734
   Note: BIOCYC: RXN-7421

1320. cis-delta21-39-hydroxy-40-methyl-C59:1-[acp] reductase (RXN1G-3641), EC 2.1.1.79
   a cis-delta21-39-oxo-40-methyl-C59:1-[acp] + S-adenosyl-L-methionine → a cis-keto-C60-meroacyl-[acp] + S-adenosyl-L-homocysteine + H+  (CCO-CYTOSOL)
   Genes: PP_2734
   Note: BIOCYC: RXN1G-3641

1321. cis-delta19-37-hydroxy-38-methyl-C57:1-[acp] reductase (RXN1G-2544), EC 2.1.1.79
   a cis-delta19-37-methoxy-38-methyl-C57:1-[acp] + S-adenosyl-L-methionine → a cis-methoxy-C59-meroacyl-[acp] + S-adenosyl-L-homocysteine + H+  (CCO-CYTOSOL)
   Genes: PP_2734
   Note: BIOCYC: RXN1G-2544

1322. RXN-17808, EC 1.2.1.3
   hydroxypyruvaldehyde phosphate + NAD+ + H2O → 3-phosphooxypyruvate + NADH + 2 H+  (CCO-CYTOSOL)
   Genes: (PP_0545) or (PP_2487) or (PP_2680)
   Note: BIOCYC: RXN-17808

1323. Palmitaldehyde:NAD+ oxidoreductase (RXN-16655), EC 1.2.1.3
   palmitaldehyde + NAD+ + H2O → NADH + palmitate + 2 H+  (CCO-CYTOSOL)
   Genes: (PP_0545) or (PP_2487) or (PP_2680)
   Note: BIOCYC: RXN-16655

1324. aldehyde dehydrogenase (octanal, NAD) (R222-RXN), EC 1.2.1.3
   1-octanal + NAD+ + H2O → octanoate + NADH + 2 H+  (CCO-CYTOSOL)
   Genes: (PP_2680) or (PP_2487) or (PP_0545)
   Note: BIOCYC: R222-RXN

1325. RXN-9758, EC 1.2.1.3
   3-dimethylsulfoniopropionaldehyde + NAD+ + H2O → dimethylsulfoniopropanoate + NADH + 2 H+  (CCO-CYTOSOL)
   Genes: (PP_0545) or (PP_2487) or (PP_2680)
   Note: BIOCYC: RXN-9758

1326. RXN66-476, EC 1.2.1.3
   an odd numbered straight chain 2,3,4-saturated fatty aldehyde + NAD+ + H2O → an odd numbered straight chain 2,3,4-saturated fatty acid + NADH + 2 H+  (CCO-CYTOSOL)
   Genes: (PP_2680) or (PP_2487) or (PP_0545)
   Note: BIOCYC: RXN66-476

1327. straight chain fatty acyl-CoA ligase (RXN66-477), EC 6.2.1.3
   an odd numbered straight chain 2,3,4-saturated fatty acid + coenzyme A + ATP → an odd numbered straight chain 2,3,4-saturated fatty acyl CoA + AMP + diphosphate  (CCO-CYTOSOL)
   Genes: (PP_4550) or (PP_4549) or (PP_2038) or (PP_4063) or (PP_3724) or (PP_2709) or (PP_2213) or (PP_3458)
   Note: BIOCYC: RXN66-477

1328. RXN66-472, EC 1.2.1.3
   a 2-methyl branched 2,3,4-saturated fatty aldehyde + NAD+ + H2O → a 2-methyl branched 2,3,4-saturated fatty acid + NADH + 2 H+  (CCO-CYTOSOL)
   Genes: (PP_2680) or (PP_2487) or (PP_0545)
   Note: BIOCYC: RXN66-472

1329. D-Mannitol-1-phosphate phosphohydrolase (MANNITOL-1-PHOSPHATASE-RXN), EC 3.1.3.22
   D-mannitol 1-phosphate + H2O → D-mannitol + phosphate  (CCO-CYTOSOL)
   Genes: PP_2052
   Note: BIOCYC: MANNITOL-1-PHOSPHATASE-RXN

1330. 1.1.1.255-RXN (_1.1.1.255-RXN)
   D-mannitol + NAD+ ⇌ aldehydo-D-mannose + NADH + H+  (CCO-CYTOSOL)
   Genes: PP_2492
   Note: BIOCYC: 1.1.1.255-RXN

1331. RXN-14500-CPD-15373//CPD-13559.21.
   aldehydo-D-mannose ⇌ alpha-D-mannopyranose  (CCO-CYTOSOL)
   Note: BIOCYC: RXN-14500

1332. RXN-14501
   aldehydo-D-mannose → beta-D-mannopyranose  (CCO-CYTOSOL)
   Note: BIOCYC: RXN-14501

1333. RXN-14500
   aldehydo-D-mannose ⇌ D-mannopyranose  (CCO-CYTOSOL)
   Note: BIOCYC: RXN-14500

1334. D-Mannose ketol-isomerase (MANNOSE-ISOMERASE-RXN), EC 5.3.1.7
   aldehydo-D-mannose ⇌ keto-D-fructose  (CCO-CYTOSOL)
   Genes: PP_1014
   Note: BIOCYC: MANNOSE-ISOMERASE-RXN

1335. RXN-14515
   keto-D-fructose → beta-D-fructofuranose  (CCO-CYTOSOL)
   Note: BIOCYC: RXN-14515

1336. Imidazole acetaldehyde:NAD+ oxidoreductase (RXN-10089), EC 1.2.1.3
   imidazole acetaldehyde + NAD+ + H2O → 4-imidazoleacetate + NADH + 2 H+  (CCO-CYTOSOL)
   Genes: (PP_0545) or (PP_2487) or (PP_2680)
   Note: BIOCYC: RXN-10089

1337. N4-Acetylaminobutanal:NAD+ oxidoreductase (RXN-37), EC 1.2.1.3
   4-acetamidobutanal + NAD+ + H2O → 4-acetamidobutanoate + NADH + 2 H+  (CCO-CYTOSOL)
   Genes: (PP_0545) or (PP_2487) or (PP_2680)
   Note: BIOCYC: RXN-37

1338. RXN-6883-CPD-9956/OXYGEN-MOLECULE//UBIQUINONE-8/WATER.45., EC 1.10.3.11
   oxygen [CCO-IN] + 2 ubiquinol-8 [CCO-OUT-CCO-IN] → 2 H2O [CCO-IN] + 2 ubiquinone-8 [CCO-OUT-CCO-IN]
   Genes: PP_3338
   Note: BIOCYC: RXN-6883

1339. RXN-7836, EC 5.3.3.8
   a (3E)-alk-3-enoyl-CoA ⇌ a (2E)-alk-2-enoyl-CoA  (CCO-CYTOSOL)
   Genes: PP_3284
   Note: BIOCYC: RXN-7836

1340. RXN-16656, EC 1.2.1.3
   (2E)-hexadecenal + NAD+ + H2O → (2E)-hexadecenoate + NADH + 2 H+  (CCO-CYTOSOL)
   Genes: (PP_0545) or (PP_2487) or (PP_2680)
   Note: BIOCYC: RXN-16656

1341. RXN0-5065, EC 3.1.2.-
   3,4-dihydroxyphenylacetyl-CoA + H2O → coenzyme A + 3,4-dihydroxyphenylacetate + H+  (CCO-CYTOSOL)
   Genes: PP_3281
   Note: BIOCYC: RXN0-5065

1342. aldehyde dehydrogenase (decanal, NAD) (RXN-16653), EC 1.2.1.3
   decanal + NAD+ + H2O → decanoate + NADH + 2 H+  (CCO-CYTOSOL)
   Genes: (PP_2680) or (PP_2487) or (PP_0545)
   Note: BIOCYC: RXN-16653

1343. aldehyde dehydrogenase (dodecanal, NAD) (RXN-16654), EC 1.2.1.3
   dodecanal + NAD+ + H2O → laurate + NADH + 2 H+  (CCO-CYTOSOL)
   Genes: (PP_2680) or (PP_2487) or (PP_0545)
   Note: BIOCYC: RXN-16654

1344. Aldehyde:NAD+ oxidoreductase (RXN-14280), EC 1.2.1.3
   perillyl aldehyde + NAD+ + H2O → perillate + NADH + 2 H+  (CCO-CYTOSOL)
   Genes: (PP_0545) or (PP_2487) or (PP_2680)
   Note: BIOCYC: RXN-14280

1345. RXN0-6511
   2-oxepin-2(3H)-ylideneacetyl-CoA + NADP+ + 2 H2O → 3-oxo-5,6-didehydrosuberyl-CoA + NADPH + 2 H+  (CCO-CYTOSOL)
   Genes: PP_3270
   Note: BIOCYC: RXN0-6511

1346. Indole-3-acetaldehyde:NAD+ oxidoreductase (RXN-10715), EC 1.2.1.3
   (indol-3-yl)acetaldehyde + NAD+ + H2O → (indol-3-yl)acetate + NADH + 2 H+  (CCO-CYTOSOL)
   Genes: (PP_0545) or (PP_2487) or (PP_2680)
   Note: BIOCYC: RXN-10715

1347. 2-Propyn-1-al:NAD+ oxidoreductase (RXN-14224), EC 1.2.1.3
   prop-2-ynal + NAD+ + H2O → propynoate + NADH + 2 H+  (CCO-CYTOSOL)
   Genes: (PP_0545) or (PP_2487) or (PP_2680)
   Note: BIOCYC: RXN-14224

1348. ALDHDEHYDROG-RXN, EC 1.2.1.3
   an aldehyde + NAD+ + H2O → a carboxylate + NADH + 2 H+  (CCO-CYTOSOL)
   Genes: (PP_0545) or (PP_2487) or (PP_2680)
   Note: BIOCYC: ALDHDEHYDROG-RXN

1349. D-Glucuronolactone:NAD+ oxidoreductase (RXN-14225), EC 1.2.1.3
   D-glucurono-6,3-lactone + NAD+ + 2 H2O → D-glucarate + NADH + 3 H+  (CCO-CYTOSOL)
   Genes: (PP_0545) or (PP_2487) or (PP_2680)
   Note: BIOCYC: RXN-14225

1350. RXN0-1241, EC 2.1.1.298
   a [ribosomal protein L3]-L-glutamine + S-adenosyl-L-methionine → a [ribosomal protein L3]-N5-methyl-L-glutamine + S-adenosyl-L-homocysteine + H+  (CCO-CYTOSOL)
   Genes: PP_3252
   Note: BIOCYC: RXN0-1241

1351. 4-HYDROXYBUTYRATE-DEHYDROGENASE-RXN (_4-HYDROXYBUTYRATE-DEHYDROGENASE-RXN), EC 1.1.1.61
   succinate semialdehyde + NADH + H+ → 4-hydroxybutanoate + NAD+  (CCO-CYTOSOL)
   Genes: PP_2650
   Note: BIOCYC: 4-HYDROXYBUTYRATE-DEHYDROGENASE-RXN

1352. Magnesium (Mg+2) ABC transporter (ubtake, periplasm) (TRANS-RXN-250), EC 3.6.3.2
   Mg2+ [CCO-OUT] + H2O [CCO-IN] + ATP [CCO-IN] → Mg2+ [CCO-IN] + phosphate [CCO-IN] + ADP [CCO-IN] + H+ [CCO-IN]
   Note: BIOCYC: TRANS-RXN-250

1353. 3.6.3.2-RXN (_3.6.3.2-RXN)
   Mg2+ [CCO-OUT] + H2O [CCO-IN] + ATP [CCO-IN] → Mg2+ [CCO-IN] + phosphate [CCO-IN] + ADP [CCO-IN] + H+ [CCO-IN]
   Note: BIOCYC: 3.6.3.2-RXN

1354. RXN0-5101, EC 1.3.1.-
   N-ethylmaleimide + NADPH + H+ ⇌ N-ethylsuccinimide + NADP+  (CCO-CYTOSOL)
   Genes: PP_3173
   Note: BIOCYC: RXN0-5101

1355. 1.2.1.45-RXN (_1.2.1.45-RXN), EC 1.1.1.312
   2-hydroxy-4-carboxymuconate semialdehyde hemiacetal + NADP+ ⇌ 2-pyrone-4,6-dicarboxylate + NADPH + H+  (CCO-CYTOSOL)
   Genes: PP_2602
   Note: BIOCYC: 1.2.1.45-RXN

1356. 3-Hydroxy-L-tyrosine carboxy-lyase (RXN66-221), EC 4.1.1.28
   L-dopa + H+ ⇌ dopamine + CO2  (CCO-CYTOSOL)
   Genes: PP_2552
   Note: BIOCYC: RXN66-221

1357. 5-hydroxytryptophan decarboxylase (RXN3DJ-170), EC 4.1.1.28
   5-hydroxy-L-tryptophan + H+ ⇌ serotonin + CO2  (CCO-CYTOSOL)
   Genes: PP_2552
   Note: BIOCYC: RXN3DJ-170

1358. RXN-19236, EC 2.3.2.13
   a [protein]-L-glutamine + serotonin → a [protein] N6-[(5-hydroxy-1H-indol-3-yl)ethyl]-L-glutamine + ammonium  (CCO-CYTOSOL)
   Genes: PP_2686
   Note: BIOCYC: RXN-19236

1359. S-adenosyl-L-methionine:(E)-prop-1-ene-1,2,3-tricarboxylate (RXN0-2441), EC 2.1.1.144
   trans-aconitate + S-adenosyl-L-methionine → (E)-3-(methoxycarbonyl)pent-2-enedioate + S-adenosyl-L-homocysteine  (CCO-CYTOSOL)
   Genes: PP_2545
   Note: BIOCYC: RXN0-2441

1360. carboxyspermidine carboxy-lyase (spermidine-forming) (RXN-11564), EC 4.1.1.-
   carboxyspermidine + H+ ⇌ spermidine + CO2  (CCO-CYTOSOL)
   Genes: PP_2929
   Note: BIOCYC: RXN-11564

1361. RXN0-5364, EC 1.1.3.-
   (S)-2-hydroxyglutarate + oxygen → hydrogen peroxide + 2-oxoglutarate  (CCO-CYTOSOL)
   Genes: PP_2910
   Note: BIOCYC: RXN0-5364

1362. rxn03485 (RXNN-386), EC 5.99.1.4
   2-hydroxychromene-2-carboxylate ⇌ trans-O-hydroxybenzylidenepyruvate  (CCO-CYTOSOL)
   Genes: PP_2882
   Note: BIOCYC: RXNN-386

1363. RXN-19393, EC 1.14.13.8
   methamphetamine + oxygen + NADPH → N-methyl-N-[(2S)-1-phenylpropan-2-yl]hydroxylamine + NADP+ + H2O  (CCO-CYTOSOL)
   Genes: PP_2805
   Note: BIOCYC: RXN-19393

1364. RXN-19394, EC 1.14.13.8
   N-methyl-N-[(2S)-1-phenylpropan-2-yl]hydroxylamine + oxygen + NADPH + H+ → (Z)-methyl(oxido)(1-phenylpropan-2-ylidene)azanium + NADP+ + 2 H2O  (CCO-CYTOSOL)
   Genes: PP_2805
   Note: BIOCYC: RXN-19394

1365. 1.14.13.8-RXN (_1.14.13.8-RXN)
   N,N-dimethylaniline + oxygen + NADPH + H+ → N,N-dimethylaniline-N-oxide + NADP+ + H2O  (CCO-CYTOSOL)
   Genes: PP_2805
   Note: BIOCYC: 1.14.13.8-RXN

1366. RXN-19391, EC 1.14.13.8
   amphetamine + oxygen + NADPH → N-(1-phenylpropan-2-yl)hydroxylamine + NADP+ + H2O  (CCO-CYTOSOL)
   Genes: PP_2805
   Note: BIOCYC: RXN-19391

1367. RXN-19392, EC 1.14.13.8
   N-(1-phenylpropan-2-yl)hydroxylamine + oxygen + NADPH + H+ → (E)-N-(1-phenylpropan-2-ylidene)hydroxylamine + NADP+ + 2 H2O  (CCO-CYTOSOL)
   Genes: PP_2805
   Note: BIOCYC: RXN-19392

1368. RXN66-81, EC 1.14.13.8
   (S)-nicotine + oxygen + NADPH → nicotine-1'-N-oxide + NADP+ + H2O  (CCO-CYTOSOL)
   Genes: PP_2805
   Note: BIOCYC: RXN66-81

1369. ATP:kanamycin 3'-O-phosphotransferase (KANAMYCIN-KINASE-RXN), EC 2.7.1.95
   a kanamycin + ATP → a kanamycin 3'-phosphate + ADP + H+  (CCO-CYTOSOL)
   Genes: PP_2791
   Note: BIOCYC: KANAMYCIN-KINASE-RXN

1370. RXN-14223, EC 2.7.1.15
   2'-deoxyribose + ATP → 2-deoxy-D-ribose 5-phosphate + ADP + H+  (CCO-CYTOSOL)
   Genes: PP_2458
   Note: BIOCYC: RXN-14223

1371. RXN-17155, EC 2.3.1.-
   quinoxaline-2-carboxyl adenylate + an aryl-carrier protein → a quinoxaline-2-carboxyl-[aryl-carrier protein] + AMP + H+  (CCO-CYTOSOL)
   Genes: (PP_1915) or (PP_2777)
   Note: BIOCYC: RXN-17155

1372. reduced-riboflavin:NADP+ oxidoreductase (NADPH-DEHYDROGENASE-FLAVIN-RXN), EC 1.5.1.30
   reduced riboflavin + NADP+ ⇌ riboflavin + NADPH + 2 H+  (CCO-CYTOSOL)
   Genes: (PP_0236) or (PP_0860) or (PP_1703) or (PP_2371) or (PP_2764)
   Note: BIOCYC: NADPH-DEHYDROGENASE-FLAVIN-RXN

1373. coniferyl alcohol:NADP+ oxidoreductase (RXN-2602), EC 1.1.1.194, 1.1.1.195
   coniferyl alcohol + NADP+ ⇌ coniferaldehyde + NADPH + H+  (CCO-CYTOSOL)
   Genes: PP_2426
   Note: BIOCYC: RXN-2602

1374. RXN-1241-CONIFERYL-ALDEHYDE/NAD/WATER//FERULIC-ACID/NADH/PROTON.55., EC 1.2.1.68
   coniferaldehyde + NAD+ + H2O ⇌ ferulate + NADH + 2 H+  (CCO-CYTOSOL)
   Genes: PP_5120
   Note: BIOCYC: RXN-1241

1375. RXN-1241-CONIFERYL-ALDEHYDE/NADP/WATER//FERULIC-ACID/NADPH/PROTON.57., EC 1.2.1.68
   coniferaldehyde + NADP+ + H2O ⇌ ferulate + NADPH + 2 H+  (CCO-CYTOSOL)
   Genes: PP_5120
   Note: BIOCYC: RXN-1241

1376. RXN0-5141, EC 1.1.1.91
   4-nitrobenzaldehyde + NADPH + H+ → 4-nitrobenzyl alcohol + NADP+  (CCO-CYTOSOL)
   Genes: (PP_2368) or (PP_2492)
   Note: BIOCYC: RXN0-5141

1377. ARYL-ALCOHOL-DEHYDROGENASE-NADP+-RXN, EC 1.1.1.91
   an aromatic primary alcohol + NADP+ ⇌ an aromatic aldehyde + NADPH + H+  (CCO-CYTOSOL)
   Genes: (PP_2368) or (PP_2492)
   Note: BIOCYC: ARYL-ALCOHOL-DEHYDROGENASE-NADP+-RXN

1378. RXN-19387-GLYCOLALDEHYDE/NAD//CPD-8887/NADH/PROTON.41., EC 1.1.1.91
   glyoxal + NADH + H+ → glycolaldehyde + NAD+  (CCO-CYTOSOL)
   Genes: PP_2368
   Note: BIOCYC: RXN-19387

1379. RXN-19387-GLYCOLALDEHYDE/NADP//CPD-8887/NADPH/PROTON.43., EC 1.1.1.91
   glyoxal + NADPH + H+ → glycolaldehyde + NADP+  (CCO-CYTOSOL)
   Genes: PP_2368
   Note: BIOCYC: RXN-19387

1380. 2.3.2.13-RXN (_2.3.2.13-RXN)
   a [protein]-L-lysine + a [protein]-L-glutamine → a protein with an N6-(gamma-glutamyl)-L-lysine crosslink + ammonium  (CCO-CYTOSOL)
   Genes: PP_2686
   Note: BIOCYC: 2.3.2.13-RXN

1381. aconitate hydratase, putative / citrate hydro-lyase/aconitase, putative (RXN-14047), EC 4.2.1.3
   citrate ⇌ D-threo-isocitrate  (CCO-CYTOSOL)
   Genes: (PP_2339) or (PP_2336) or (PP_2112)
   Note: BIOCYC: RXN-14047

1382. 8-oxoguanine aminohydrolase (RXN-11455), EC 3.5.4.32
   7,8-dihydro-8-oxoguanine + H2O + H+ ⇌ urate + ammonium  (CCO-CYTOSOL)
   Genes: PP_2584
   Note: BIOCYC: RXN-11455

1383. RXN-15210
   an E. coli osmoregulated periplasmic glucan (OPG) + an L-1-phosphatidylethanolamine ⇌ an E. coli osmoregulated periplasmic glucan with phosphotidylethanolamine substituent + a 1,2-diacyl-sn-glycerol  (CCO-CYTOSOL)
   Genes: PP_2579
   Note: BIOCYC: RXN-15210

1384. 1,2-diacylglycerol kinase (ambiguous) (DIACYLGLYKIN-RXN), EC 2.7.1.107
   a 1,2-diacyl-sn-glycerol + ATP → a 1,2-diacyl-sn-glycerol 3-phosphate + ADP + H+  (CCO-CYTOSOL)
   Genes: (PP_1636) or (PP_2973)
   Note: BIOCYC: DIACYLGLYKIN-RXN

1385. rxn11717 (RXN-13435), EC 3.1.2.2
   dihomo gamma-linolenoyl-CoA + H2O → coenzyme A + di-homo-gamma-linolenate + H+  (CCO-CYTOSOL)
   Genes: (PP_1218) or (PP_1466) or (PP_2308) or (PP_4762) or (PP_4975) or (PP_5331) or (PP_5356) or (PP_0418) or (PP_2318)
   Note: BIOCYC: RXN-13435

1386. RXN0-5223-CPD-2183/ATP//CPDQT-520/ADP/PROTON.35., EC 2.7.1.-
   1-oleoyl-2-palmitoyl-phosphatidylglycerol + ATP → phosphatidylglycerophosphate (1-octadecenoyl(9Z), 2-palmitoyl) + ADP + H+  (CCO-CYTOSOL)
   Genes: PP_2125
   Note: BIOCYC: RXN0-5223

1387. PGP phosphatase (RXN-13313), EC 3.1.3.27
   phosphatidylglycerophosphate (1-octadecenoyl(9Z), 2-palmitoyl) + H2O → 1-oleoyl-2-palmitoyl-phosphatidylglycerol + phosphate  (CCO-CYTOSOL)
   Genes: PP_0520
   Note: BIOCYC: RXN-13313

1388. RXN-17355
   a [PTS enzyme I]-Npi-phospho-L-histidine + an [HPr]-L-histidine → a [PTS enzyme I]-L-histidine + an [HPr protein]-Npi-phospho-L-histidine  (CCO-CYTOSOL)
   Genes: (PP_0793) or (PP_5145)
   Note: BIOCYC: RXN-17355

1389. RXN-17354
   a [PTS enzyme I]-L-histidine + phosphoenolpyruvate → a [PTS enzyme I]-Npi-phospho-L-histidine + pyruvate  (CCO-CYTOSOL)
   Genes: (PP_0793) or (PP_5145)
   Note: BIOCYC: RXN-17354

1390. RXN-18580-Cytochromes-C554-Ox/CPD-9956//Cytochromes-C554-Red/UBIQUINONE-8/PROTON.71., EC 1.10.2.2
   2 an oxidized cytochrome c554 [CCO-OUT] + ubiquinol-8 [CCO-OUT-CCO-IN] → 2 a reduced cytochrome c554 [CCO-OUT] + ubiquinone-8 [CCO-OUT-CCO-IN] + 2 H+ [CCO-OUT]
   Genes: PP_1317
   Note: BIOCYC: RXN-18580

1391. CYTOCHROME-C-OXIDASE-RXN-Cytochromes-C554-Red/OXYGEN-MOLECULE/PROTON//Cytochromes-C554-Ox/PROTON/WATER.78., EC 1.9.3.1
   oxygen [CCO-IN] + 4 a reduced cytochrome c554 [CCO-OUT] + 8 H+ [CCO-IN] → 4 an oxidized cytochrome c554 [CCO-OUT] + 2 H2O [CCO-IN] + 4 H+ [CCO-OUT]
   Note: BIOCYC: CYTOCHROME-C-OXIDASE-RXN

1392. RXN-15816-Cytochromes-C554-Ox/CPD-9956//Cytochromes-C554-Red/UBIQUINONE-8/PROTON.71., EC 1.10.2.2
   2 an oxidized cytochrome c554 [CCO-OUT] + ubiquinol-8 [T] → 2 a reduced cytochrome c554 [CCO-OUT] + ubiquinone-8 [T] + 2 H+ [CCO-IN]
   Genes: PP_1317
   Note: BIOCYC: RXN-15816

1393. RXN-15830-Cytochromes-C554-Red/OXYGEN-MOLECULE/PROTON//Cytochromes-C554-Ox/PROTON/WATER.78., EC 1.9.3.1
   oxygen [CCO-IN] + 4 a reduced cytochrome c554 [CCO-OUT] + 8 H+ [CCO-IN] → 4 an oxidized cytochrome c554 [CCO-OUT] + 2 H2O [CCO-IN] + 4 H+ [CCO-OUT]
   Note: BIOCYC: RXN-15830

1394. 1.10.2.2-RXN-Cytochromes-C554-Ox/CPD-9956//Cytochromes-C554-Red/UBIQUINONE-8/PROTON.71. (_1.10.2.2-RXN-Cytochromes-C554-Ox/CPD-9956//Cytochromes-C554-Red/UBIQUINONE-8/PROTON.71.)
   2 an oxidized cytochrome c554 [CCO-OUT] + ubiquinol-8 [CCO-OUT-CCO-IN] → 2 a reduced cytochrome c554 [CCO-OUT] + ubiquinone-8 [CCO-OUT-CCO-IN] + 2 H+ [CCO-OUT]
   Genes: (PP_1319) or (PP_1317)
   Note: BIOCYC: 1.10.2.2-RXN

1395. RXN-18580-Oxidized-cytochromes-c553/CPD-9956//Reduced-cytochromes-c553/UBIQUINONE-8/PROTON.81., EC 1.10.2.2
   2 an oxidized cytochrome c-553 [CCO-OUT] + ubiquinol-8 [CCO-OUT-CCO-IN] → 2 a reduced cytochrome c-553 [CCO-OUT] + ubiquinone-8 [CCO-OUT-CCO-IN] + 2 H+ [CCO-OUT]
   Genes: PP_1317
   Note: BIOCYC: RXN-18580

1396. CYTOCHROME-C-OXIDASE-RXN-Reduced-cytochromes-c553/OXYGEN-MOLECULE/PROTON//Oxidized-cytochromes-c553/PROTON/WATER.88., EC 1.9.3.1
   oxygen [CCO-IN] + 4 a reduced cytochrome c-553 [CCO-OUT] + 8 H+ [CCO-IN] → 4 an oxidized cytochrome c-553 [CCO-OUT] + 2 H2O [CCO-IN] + 4 H+ [CCO-OUT]
   Note: BIOCYC: CYTOCHROME-C-OXIDASE-RXN

1397. RXN-15816-Oxidized-cytochromes-c553/CPD-9956//Reduced-cytochromes-c553/UBIQUINONE-8/PROTON.81., EC 1.10.2.2
   2 an oxidized cytochrome c-553 [CCO-OUT] + ubiquinol-8 [T] → 2 a reduced cytochrome c-553 [CCO-OUT] + ubiquinone-8 [T] + 2 H+ [CCO-IN]
   Genes: PP_1317
   Note: BIOCYC: RXN-15816

1398. RXN-15830-Reduced-cytochromes-c553/OXYGEN-MOLECULE/PROTON//Oxidized-cytochromes-c553/PROTON/WATER.88., EC 1.9.3.1
   oxygen [CCO-IN] + 4 a reduced cytochrome c-553 [CCO-OUT] + 8 H+ [CCO-IN] → 4 an oxidized cytochrome c-553 [CCO-OUT] + 2 H2O [CCO-IN] + 4 H+ [CCO-OUT]
   Note: BIOCYC: RXN-15830

1399. 1.10.2.2-RXN-Oxidized-cytochromes-c553/CPD-9956//Reduced-cytochromes-c553/UBIQUINONE-8/PROTON.81. (_1.10.2.2-RXN-Oxidized-cytochromes-c553/CPD-9956//Reduced-cytochromes-c553/UBIQUINONE-8/PROTON.81.)
   2 an oxidized cytochrome c-553 [CCO-OUT] + ubiquinol-8 [CCO-OUT-CCO-IN] → 2 a reduced cytochrome c-553 [CCO-OUT] + ubiquinone-8 [CCO-OUT-CCO-IN] + 2 H+ [CCO-OUT]
   Genes: (PP_1319) or (PP_1317)
   Note: BIOCYC: 1.10.2.2-RXN

1400. RXN-18580-Cytochromes-C552-Ox/CPD-9956//Cytochromes-C552-Red/UBIQUINONE-8/PROTON.71., EC 1.10.2.2
   2 an oxidized cytochrome c552 [CCO-OUT] + ubiquinol-8 [CCO-OUT-CCO-IN] → 2 a reduced cytochrome c552 [CCO-OUT] + ubiquinone-8 [CCO-OUT-CCO-IN] + 2 H+ [CCO-OUT]
   Genes: PP_1317
   Note: BIOCYC: RXN-18580

1401. CYTOCHROME-C-OXIDASE-RXN-Cytochromes-C552-Red/OXYGEN-MOLECULE/PROTON//Cytochromes-C552-Ox/PROTON/WATER.78., EC 1.9.3.1
   oxygen [CCO-IN] + 4 a reduced cytochrome c552 [CCO-OUT] + 8 H+ [CCO-IN] → 4 an oxidized cytochrome c552 [CCO-OUT] + 2 H2O [CCO-IN] + 4 H+ [CCO-OUT]
   Note: BIOCYC: CYTOCHROME-C-OXIDASE-RXN

1402. RXN-15816-Cytochromes-C552-Ox/CPD-9956//Cytochromes-C552-Red/UBIQUINONE-8/PROTON.71., EC 1.10.2.2
   2 an oxidized cytochrome c552 [CCO-OUT] + ubiquinol-8 [T] → 2 a reduced cytochrome c552 [CCO-OUT] + ubiquinone-8 [T] + 2 H+ [CCO-IN]
   Genes: PP_1317
   Note: BIOCYC: RXN-15816

1403. RXN-15830-Cytochromes-C552-Red/OXYGEN-MOLECULE/PROTON//Cytochromes-C552-Ox/PROTON/WATER.78., EC 1.9.3.1
   oxygen [CCO-IN] + 4 a reduced cytochrome c552 [CCO-OUT] + 8 H+ [CCO-IN] → 4 an oxidized cytochrome c552 [CCO-OUT] + 2 H2O [CCO-IN] + 4 H+ [CCO-OUT]
   Note: BIOCYC: RXN-15830

1404. 1.10.2.2-RXN-Cytochromes-C552-Ox/CPD-9956//Cytochromes-C552-Red/UBIQUINONE-8/PROTON.71. (_1.10.2.2-RXN-Cytochromes-C552-Ox/CPD-9956//Cytochromes-C552-Red/UBIQUINONE-8/PROTON.71.)
   2 an oxidized cytochrome c552 [CCO-OUT] + ubiquinol-8 [CCO-OUT-CCO-IN] → 2 a reduced cytochrome c552 [CCO-OUT] + ubiquinone-8 [CCO-OUT-CCO-IN] + 2 H+ [CCO-OUT]
   Genes: (PP_1319) or (PP_1317)
   Note: BIOCYC: 1.10.2.2-RXN

1405. RXN-18580-Cytochromes-CL-Ox/CPD-9956//Cytochromes-CL-Red/UBIQUINONE-8/PROTON.67., EC 1.10.2.2
   2 an oxidized cytochrome cL [CCO-OUT] + ubiquinol-8 [CCO-OUT-CCO-IN] → 2 a reduced cytochrome cL [CCO-OUT] + ubiquinone-8 [CCO-OUT-CCO-IN] + 2 H+ [CCO-OUT]
   Genes: PP_1317
   Note: BIOCYC: RXN-18580

1406. CYTOCHROME-C-OXIDASE-RXN-Cytochromes-CL-Red/OXYGEN-MOLECULE/PROTON//Cytochromes-CL-Ox/PROTON/WATER.74., EC 1.9.3.1
   oxygen [CCO-IN] + 4 a reduced cytochrome cL [CCO-OUT] + 8 H+ [CCO-IN] → 4 an oxidized cytochrome cL [CCO-OUT] + 2 H2O [CCO-IN] + 4 H+ [CCO-OUT]
   Note: BIOCYC: CYTOCHROME-C-OXIDASE-RXN

1407. RXN-15816-Cytochromes-CL-Ox/CPD-9956//Cytochromes-CL-Red/UBIQUINONE-8/PROTON.67., EC 1.10.2.2
   2 an oxidized cytochrome cL [CCO-OUT] + ubiquinol-8 [T] → 2 a reduced cytochrome cL [CCO-OUT] + ubiquinone-8 [T] + 2 H+ [CCO-IN]
   Genes: PP_1317
   Note: BIOCYC: RXN-15816

1408. RXN-15830-Cytochromes-CL-Red/OXYGEN-MOLECULE/PROTON//Cytochromes-CL-Ox/PROTON/WATER.74., EC 1.9.3.1
   oxygen [CCO-IN] + 4 a reduced cytochrome cL [CCO-OUT] + 8 H+ [CCO-IN] → 4 an oxidized cytochrome cL [CCO-OUT] + 2 H2O [CCO-IN] + 4 H+ [CCO-OUT]
   Note: BIOCYC: RXN-15830

1409. 1.10.2.2-RXN-Cytochromes-CL-Ox/CPD-9956//Cytochromes-CL-Red/UBIQUINONE-8/PROTON.67. (_1.10.2.2-RXN-Cytochromes-CL-Ox/CPD-9956//Cytochromes-CL-Red/UBIQUINONE-8/PROTON.67.)
   2 an oxidized cytochrome cL [CCO-OUT] + ubiquinol-8 [CCO-OUT-CCO-IN] → 2 a reduced cytochrome cL [CCO-OUT] + ubiquinone-8 [CCO-OUT-CCO-IN] + 2 H+ [CCO-OUT]
   Genes: (PP_1319) or (PP_1317)
   Note: BIOCYC: 1.10.2.2-RXN

1410. RXN-18580-Oxidized-NapC-proteins/CPD-9956//Reduced-NapC-proteins/UBIQUINONE-8/PROTON.75., EC 1.10.2.2
   2 an oxidized [NapC protein] [CCO-OUT] + ubiquinol-8 [CCO-OUT-CCO-IN] → 2 a reduced [NapC protein] [CCO-OUT] + ubiquinone-8 [CCO-OUT-CCO-IN] + 2 H+ [CCO-OUT]
   Genes: PP_1317
   Note: BIOCYC: RXN-18580

1411. CYTOCHROME-C-OXIDASE-RXN-Reduced-NapC-proteins/OXYGEN-MOLECULE/PROTON//Oxidized-NapC-proteins/PROTON/WATER.82., EC 1.9.3.1
   oxygen [CCO-IN] + 4 a reduced [NapC protein] [CCO-OUT] + 8 H+ [CCO-IN] → 4 an oxidized [NapC protein] [CCO-OUT] + 2 H2O [CCO-IN] + 4 H+ [CCO-OUT]
   Note: BIOCYC: CYTOCHROME-C-OXIDASE-RXN

1412. RXN-15816-Oxidized-NapC-proteins/CPD-9956//Reduced-NapC-proteins/UBIQUINONE-8/PROTON.75., EC 1.10.2.2
   ubiquinol-8 [T] + 2 an oxidized [NapC protein] [CCO-OUT] → ubiquinone-8 [T] + 2 a reduced [NapC protein] [CCO-OUT] + 2 H+ [CCO-IN]
   Genes: PP_1317
   Note: BIOCYC: RXN-15816

1413. RXN-15830-Reduced-NapC-proteins/OXYGEN-MOLECULE/PROTON//Oxidized-NapC-proteins/PROTON/WATER.82., EC 1.9.3.1
   oxygen [CCO-IN] + 4 a reduced [NapC protein] [CCO-OUT] + 8 H+ [CCO-IN] → 4 an oxidized [NapC protein] [CCO-OUT] + 2 H2O [CCO-IN] + 4 H+ [CCO-OUT]
   Note: BIOCYC: RXN-15830

1414. 1.10.2.2-RXN-Oxidized-NapC-proteins/CPD-9956//Reduced-NapC-proteins/UBIQUINONE-8/PROTON.75. (_1.10.2.2-RXN-Oxidized-NapC-proteins/CPD-9956//Reduced-NapC-proteins/UBIQUINONE-8/PROTON.75.)
   2 an oxidized [NapC protein] [CCO-OUT] + ubiquinol-8 [CCO-OUT-CCO-IN] → 2 a reduced [NapC protein] [CCO-OUT] + ubiquinone-8 [CCO-OUT-CCO-IN] + 2 H+ [CCO-OUT]
   Genes: (PP_1319) or (PP_1317)
   Note: BIOCYC: 1.10.2.2-RXN

1415. RXN-18580-Cytochromes-c3-Oxidized/CPD-9956//Cytochromes-c3-Reduced/UBIQUINONE-8/PROTON.77., EC 1.10.2.2
   2 an oxidized cytochrome c3 [CCO-OUT] + ubiquinol-8 [CCO-OUT-CCO-IN] → 2 a reduced cytochrome c3 [CCO-OUT] + ubiquinone-8 [CCO-OUT-CCO-IN] + 2 H+ [CCO-OUT]
   Genes: PP_1317
   Note: BIOCYC: RXN-18580

1416. CYTOCHROME-C-OXIDASE-RXN-Cytochromes-c3-Reduced/OXYGEN-MOLECULE/PROTON//Cytochromes-c3-Oxidized/PROTON/WATER.84., EC 1.9.3.1
   oxygen [CCO-IN] + 4 a reduced cytochrome c3 [CCO-OUT] + 8 H+ [CCO-IN] → 4 an oxidized cytochrome c3 [CCO-OUT] + 2 H2O [CCO-IN] + 4 H+ [CCO-OUT]
   Note: BIOCYC: CYTOCHROME-C-OXIDASE-RXN

1417. RXN-15816-Cytochromes-c3-Oxidized/CPD-9956//Cytochromes-c3-Reduced/UBIQUINONE-8/PROTON.77., EC 1.10.2.2
   2 an oxidized cytochrome c3 [CCO-OUT] + ubiquinol-8 [T] → 2 a reduced cytochrome c3 [CCO-OUT] + ubiquinone-8 [T] + 2 H+ [CCO-IN]
   Genes: PP_1317
   Note: BIOCYC: RXN-15816

1418. RXN-15830-Cytochromes-c3-Reduced/OXYGEN-MOLECULE/PROTON//Cytochromes-c3-Oxidized/PROTON/WATER.84., EC 1.9.3.1
   oxygen [CCO-IN] + 4 a reduced cytochrome c3 [CCO-OUT] + 8 H+ [CCO-IN] → 4 an oxidized cytochrome c3 [CCO-OUT] + 2 H2O [CCO-IN] + 4 H+ [CCO-OUT]
   Note: BIOCYC: RXN-15830

1419. 1.10.2.2-RXN-Cytochromes-c3-Oxidized/CPD-9956//Cytochromes-c3-Reduced/UBIQUINONE-8/PROTON.77. (_1.10.2.2-RXN-Cytochromes-c3-Oxidized/CPD-9956//Cytochromes-c3-Reduced/UBIQUINONE-8/PROTON.77.)
   2 an oxidized cytochrome c3 [CCO-OUT] + ubiquinol-8 [CCO-OUT-CCO-IN] → 2 a reduced cytochrome c3 [CCO-OUT] + ubiquinone-8 [CCO-OUT-CCO-IN] + 2 H+ [CCO-OUT]
   Genes: (PP_1319) or (PP_1317)
   Note: BIOCYC: 1.10.2.2-RXN

1420. RXN-18580-Oxidized-cytochromes-C4/CPD-9956//Reduced-cytochromes-C4/UBIQUINONE-8/PROTON.77., EC 1.10.2.2
   2 an oxidized cytochrome c4 [CCO-OUT] + ubiquinol-8 [CCO-OUT-CCO-IN] → 2 a reduced cytochrome c4 [CCO-OUT] + ubiquinone-8 [CCO-OUT-CCO-IN] + 2 H+ [CCO-OUT]
   Genes: PP_1317
   Note: BIOCYC: RXN-18580

1421. CYTOCHROME-C-OXIDASE-RXN-Reduced-cytochromes-C4/OXYGEN-MOLECULE/PROTON//Oxidized-cytochromes-C4/PROTON/WATER.84., EC 1.9.3.1
   oxygen [CCO-IN] + 4 a reduced cytochrome c4 [CCO-OUT] + 8 H+ [CCO-IN] → 4 an oxidized cytochrome c4 [CCO-OUT] + 2 H2O [CCO-IN] + 4 H+ [CCO-OUT]
   Note: BIOCYC: CYTOCHROME-C-OXIDASE-RXN

1422. RXN-15816-Oxidized-cytochromes-C4/CPD-9956//Reduced-cytochromes-C4/UBIQUINONE-8/PROTON.77., EC 1.10.2.2
   2 an oxidized cytochrome c4 [CCO-OUT] + ubiquinol-8 [T] → 2 a reduced cytochrome c4 [CCO-OUT] + ubiquinone-8 [T] + 2 H+ [CCO-IN]
   Genes: PP_1317
   Note: BIOCYC: RXN-15816

1423. RXN-15830-Reduced-cytochromes-C4/OXYGEN-MOLECULE/PROTON//Oxidized-cytochromes-C4/PROTON/WATER.84., EC 1.9.3.1
   oxygen [CCO-IN] + 4 a reduced cytochrome c4 [CCO-OUT] + 8 H+ [CCO-IN] → 4 an oxidized cytochrome c4 [CCO-OUT] + 2 H2O [CCO-IN] + 4 H+ [CCO-OUT]
   Note: BIOCYC: RXN-15830

1424. 1.10.2.2-RXN-Oxidized-cytochromes-C4/CPD-9956//Reduced-cytochromes-C4/UBIQUINONE-8/PROTON.77. (_1.10.2.2-RXN-Oxidized-cytochromes-C4/CPD-9956//Reduced-cytochromes-C4/UBIQUINONE-8/PROTON.77.)
   2 an oxidized cytochrome c4 [CCO-OUT] + ubiquinol-8 [CCO-OUT-CCO-IN] → 2 a reduced cytochrome c4 [CCO-OUT] + ubiquinone-8 [CCO-OUT-CCO-IN] + 2 H+ [CCO-OUT]
   Genes: (PP_1319) or (PP_1317)
   Note: BIOCYC: 1.10.2.2-RXN

1425. RXN-18580-Oxidized-CycA1-cytochromes/CPD-9956//Reduced-CycA1-cytochromes/UBIQUINONE-8/PROTON.83., EC 1.10.2.2
   2 an oxidized CycA1 cytochrome [CCO-OUT] + ubiquinol-8 [CCO-OUT-CCO-IN] → 2 a reduced CycA1 cytochrome [CCO-OUT] + ubiquinone-8 [CCO-OUT-CCO-IN] + 2 H+ [CCO-OUT]
   Genes: PP_1317
   Note: BIOCYC: RXN-18580

1426. RXN-15829-Reduced-CycA1-cytochromes/UBIQUINONE-8/PROTON//Oxidized-CycA1-cytochromes/CPD-9956/PROTON.90., EC 1.10.2.2
   2 a reduced CycA1 cytochrome [CCO-OUT] + ubiquinone-8 [T] + 4 H+ [CCO-IN] → 2 an oxidized CycA1 cytochrome [CCO-OUT] + ubiquinol-8 [T] + 2 H+ [CCO-OUT]
   Genes: (PP_1319) or (PP_1317)
   Note: BIOCYC: RXN-15829

1427. RXN-15816-Oxidized-CycA1-cytochromes/CPD-9956//Reduced-CycA1-cytochromes/UBIQUINONE-8/PROTON.83., EC 1.10.2.2
   2 an oxidized CycA1 cytochrome [CCO-OUT] + ubiquinol-8 [T] → 2 a reduced CycA1 cytochrome [CCO-OUT] + ubiquinone-8 [T] + 2 H+ [CCO-IN]
   Genes: PP_1317
   Note: BIOCYC: RXN-15816

1428. CYTOCHROME-C-OXIDASE-RXN-Reduced-CycA1-cytochromes/OXYGEN-MOLECULE/PROTON//Oxidized-CycA1-cytochromes/PROTON/WATER.90., EC 1.9.3.1
   oxygen [CCO-IN] + 4 a reduced CycA1 cytochrome [CCO-OUT] + 8 H+ [CCO-IN] → 4 an oxidized CycA1 cytochrome [CCO-OUT] + 2 H2O [CCO-IN] + 4 H+ [CCO-OUT]
   Note: BIOCYC: CYTOCHROME-C-OXIDASE-RXN

1429. 1.10.2.2-RXN-Oxidized-CycA1-cytochromes/CPD-9956//Reduced-CycA1-cytochromes/UBIQUINONE-8/PROTON.83. (_1.10.2.2-RXN-Oxidized-CycA1-cytochromes/CPD-9956//Reduced-CycA1-cytochromes/UBIQUINONE-8/PROTON.83.)
   2 an oxidized CycA1 cytochrome [CCO-OUT] + ubiquinol-8 [CCO-OUT-CCO-IN] → 2 a reduced CycA1 cytochrome [CCO-OUT] + ubiquinone-8 [CCO-OUT-CCO-IN] + 2 H+ [CCO-OUT]
   Genes: (PP_1319) or (PP_1317)
   Note: BIOCYC: 1.10.2.2-RXN

1430. RXN-15830-Reduced-CycA1-cytochromes/OXYGEN-MOLECULE/PROTON//Oxidized-CycA1-cytochromes/PROTON/WATER.90., EC 1.9.3.1
   oxygen [CCO-IN] + 4 a reduced CycA1 cytochrome [CCO-OUT] + 8 H+ [CCO-IN] → 4 an oxidized CycA1 cytochrome [CCO-OUT] + 2 H2O [CCO-IN] + 4 H+ [CCO-OUT]
   Note: BIOCYC: RXN-15830

1431. RXN-18580-Oxidized-cytochromes-c2/CPD-9956//Reduced-cytochromes-c2/UBIQUINONE-8/PROTON.77., EC 1.10.2.2
   2 an oxidized cytochrome c2 [CCO-OUT] + ubiquinol-8 [CCO-OUT-CCO-IN] → 2 a reduced cytochrome c2 [CCO-OUT] + ubiquinone-8 [CCO-OUT-CCO-IN] + 2 H+ [CCO-OUT]
   Genes: PP_1317
   Note: BIOCYC: RXN-18580

1432. CYTOCHROME-C-OXIDASE-RXN-Reduced-cytochromes-c2/OXYGEN-MOLECULE/PROTON//Oxidized-cytochromes-c2/PROTON/WATER.84., EC 1.9.3.1
   oxygen [CCO-IN] + 4 a reduced cytochrome c2 [CCO-OUT] + 8 H+ [CCO-IN] → 4 an oxidized cytochrome c2 [CCO-OUT] + 2 H2O [CCO-IN] + 4 H+ [CCO-OUT]
   Note: BIOCYC: CYTOCHROME-C-OXIDASE-RXN

1433. RXN-15816-Oxidized-cytochromes-c2/CPD-9956//Reduced-cytochromes-c2/UBIQUINONE-8/PROTON.77., EC 1.10.2.2
   2 an oxidized cytochrome c2 [CCO-OUT] + ubiquinol-8 [T] → 2 a reduced cytochrome c2 [CCO-OUT] + ubiquinone-8 [T] + 2 H+ [CCO-IN]
   Genes: PP_1317
   Note: BIOCYC: RXN-15816

1434. RXN-15830-Reduced-cytochromes-c2/OXYGEN-MOLECULE/PROTON//Oxidized-cytochromes-c2/PROTON/WATER.84., EC 1.9.3.1
   oxygen [CCO-IN] + 4 a reduced cytochrome c2 [CCO-OUT] + 8 H+ [CCO-IN] → 4 an oxidized cytochrome c2 [CCO-OUT] + 2 H2O [CCO-IN] + 4 H+ [CCO-OUT]
   Note: BIOCYC: RXN-15830

1435. 1.10.2.2-RXN-Oxidized-cytochromes-c2/CPD-9956//Reduced-cytochromes-c2/UBIQUINONE-8/PROTON.77. (_1.10.2.2-RXN-Oxidized-cytochromes-c2/CPD-9956//Reduced-cytochromes-c2/UBIQUINONE-8/PROTON.77.)
   2 an oxidized cytochrome c2 [CCO-OUT] + ubiquinol-8 [CCO-OUT-CCO-IN] → 2 a reduced cytochrome c2 [CCO-OUT] + ubiquinone-8 [CCO-OUT-CCO-IN] + 2 H+ [CCO-OUT]
   Genes: (PP_1319) or (PP_1317)
   Note: BIOCYC: 1.10.2.2-RXN

1436. RXN0-747, EC 1.17.4.1
   an oxidized NrdH glutaredoxin-like protein + dADP + H2O ⇌ a reduced NrdH glutaredoxin-like protein + ADP  (CCO-CYTOSOL)
   Genes: (PP_1177) or (PP_1179)
   Note: BIOCYC: RXN0-747

1437. RXN0-722, EC 1.17.4.1
   a reduced NrdH glutaredoxin-like protein + UDP → an oxidized NrdH glutaredoxin-like protein + dUDP + H2O  (CCO-CYTOSOL)
   Genes: (PP_1177) or (PP_1179)
   Note: BIOCYC: RXN0-722

1438. RXN0-748, EC 1.17.4.1
   an oxidized NrdH glutaredoxin-like protein + dGDP + H2O ⇌ a reduced NrdH glutaredoxin-like protein + GDP  (CCO-CYTOSOL)
   Genes: (PP_1177) or (PP_1179)
   Note: BIOCYC: RXN0-748

1439. RIBONUCLEOSIDE-DIP-REDUCTII-RXN, EC 1.17.4.1
   an oxidized NrdH glutaredoxin-like protein + dCDP + H2O ⇌ a reduced NrdH glutaredoxin-like protein + CDP  (CCO-CYTOSOL)
   Genes: (PP_1177) or (PP_1179)
   Note: BIOCYC: RIBONUCLEOSIDE-DIP-REDUCTII-RXN

1440. RXN-12978, EC 6.2.1.3
   (5Z,8Z,11Z,14Z,17Z)-icosapentaenoate + coenzyme A + ATP → (5Z,8Z,11Z,14Z,17Z)-icosapentaenoyl-CoA + AMP + diphosphate  (CCO-CYTOSOL)
   Genes: (PP_2213) or (PP_2709) or (PP_3458) or (PP_3724) or (PP_4063) or (PP_2038) or (PP_4549) or (PP_4550)
   Note: BIOCYC: RXN-12978

1441. eicosapentaenoyl-CoA hydrolase (RXN-13430), EC 3.1.2.2
   (5Z,8Z,11Z,14Z,17Z)-icosapentaenoyl-CoA + H2O → (5Z,8Z,11Z,14Z,17Z)-icosapentaenoate + coenzyme A + H+  (CCO-CYTOSOL)
   Genes: (PP_1218) or (PP_1466) or (PP_2308) or (PP_4762) or (PP_4975) or (PP_5331) or (PP_5356) or (PP_0418) or (PP_2318)
   Note: BIOCYC: RXN-13430

1442. RXN-16401, EC 6.2.1.3
   18-hydroxystearate + coenzyme A + ATP ⇌ 18-hydroxystearoyl-CoA + AMP + diphosphate  (CCO-CYTOSOL)
   Genes: (PP_4550) or (PP_4549) or (PP_2038) or (PP_4063) or (PP_3724) or (PP_2709) or (PP_2213) or (PP_3458)
   Note: BIOCYC: RXN-16401

1443. RXN-16395-CPD-17641/WATER//CPD-17640/CO-A/PROTON.39., EC 3.1.2.2
   18-hydroxystearoyl-CoA + H2O → 18-hydroxystearate + coenzyme A + H+  (CCO-CYTOSOL)
   Genes: (PP_0418) or (PP_2318) or (PP_5356) or (PP_5331) or (PP_4975) or (PP_4762) or (PP_2308) or (PP_1466) or (PP_1218)
   Note: BIOCYC: RXN-16395

1444. CHER-RXN, EC 2.1.1.80
   a [protein]-alpha-L-glutamate + S-adenosyl-L-methionine → a [protein]-L-glutamate-O5-methyl-ester + S-adenosyl-L-homocysteine  (CCO-CYTOSOL)
   Genes: PP_4392
   Note: BIOCYC: CHER-RXN

1445. CheB methylesterase (MCPMETEST-RXN), EC 3.1.1.61
   a [protein]-L-glutamate-O5-methyl-ester + H2O → a [protein]-alpha-L-glutamate + methanol + H+  (CCO-CYTOSOL)
   Genes: (PP_1493) or (PP_4337)
   Note: BIOCYC: MCPMETEST-RXN

1446. 2.7.11.13-RXN (PROTEIN-KINASE-RXN), EC 2.7.11.12, 2.7.11.17, 2.7.11.21, 2.7.11.22
   a [protein] Ser/Thr + ATP ⇌ a [protein] (L-serine/L-threonine) phosphate + ADP + H+  (CCO-CYTOSOL)
   Genes: (PP_2091) or (PP_0359) or (PP_0397)
   Note: BIOCYC: PROTEIN-KINASE-RXN

1447. 3.1.3.16-RXN (_3.1.3.16-RXN)
   a [protein] (L-serine/L-threonine) phosphate + H2O → a [protein] Ser/Thr + phosphate  (CCO-CYTOSOL)
   Genes: (PP_4339) or (PP_3020)
   Note: BIOCYC: 3.1.3.16-RXN